purine deoxyribonucleosides salvage in an organism or community that the file does not name
Subsystem of GCA_002925905.1 (dienerlab/2026_strain_course), a genome-scale metabolic model of an organism or community that the file does not name. It holds 21 reactions and 6 genes.

1. ATP:2'-deoxy-5-hydroxymethylcytidine-5'-diphosphate phosphotransferase (rxn00107_c0), EC 2.7.4.6
   ATP + 2'-Deoxy-5-hydroxymethylcytidine-5'-diphosphate ⇌ ADP + 2'-Deoxy-5-hydroxymethylcytidine-5'-triphosphate  (cytosol)
   Genes: PRDB01000010_1_153 or PRDB01000014_1_64

2. ATP:5-hydroxymethyldeoxycytidylate phosphotransferase (rxn00108_c0), EC 2.7.4.13, 2.7.4.12
   ADP + 2'-Deoxy-5-hydroxymethylcytidine-5'-diphosphate ⇌ H+ + ATP + 5-Hydroxymethyldeoxycytidylate  (cytosol)
   Genes: PRDB01000001_1_99 or PRDB01000011_1_110

3. ATP:UDP phosphotransferase (rxn00117_c0), EC 2.7.4.6
   ATP + UDP ⇌ ADP + UTP  (cytosol)
   Genes: PRDB01000010_1_153 or PRDB01000014_1_64

4. ATP:adenosine 5'-phosphotransferase (rxn00134_c0), EC 2.7.1.74
   ATP + Adenosine → H+ + AMP + ADP  (cytosol)

5. ATP:GDP phosphotransferase (rxn00237_c0), EC 2.7.4.6
   ATP + GDP ⇌ ADP + GTP  (cytosol)
   Genes: PRDB01000010_1_153 or PRDB01000014_1_64

6. ATP:CDP phosphotransferase (rxn00409_c0), EC 2.7.4.6
   ATP + CDP ⇌ ADP + CTP  (cytosol)
   Genes: PRDB01000010_1_153 or PRDB01000014_1_64

7. ATP:IDP phosphotransferase (rxn00515_c0), EC 2.7.4.6
   ATP + IDP ⇌ ADP + ITP  (cytosol)
   Genes: PRDB01000010_1_153 or PRDB01000014_1_64

8. ATP:dAMP phosphotransferase (rxn01127_c0), EC 2.7.4.3
   H+ + ATP + dAMP ⇌ ADP + dADP  (cytosol)
   Genes: PRDB01000010_1_153

9. ATP:dADP phosphotransferase (rxn00839_c0), EC 2.7.4.6
   ATP + dADP ⇌ ADP + dATP  (cytosol)
   Genes: PRDB01000010_1_153 or PRDB01000014_1_64

10. ATP:deoxycitidine 5'-phosphotransferase (rxn01220_c0), EC 2.7.1.74
   ATP + Deoxycytidine → H+ + ADP + dCMP  (cytosol)

11. ATP:(d)GMP phosphotransferase (rxn01509_c0), EC 2.7.4.8
   H+ + ATP + dGMP ⇌ ADP + dGDP  (cytosol)
   Genes: PRDB01000001_1_99 or PRDB01000011_1_110

12. ATP:dGDP phosphotransferase (rxn01353_c0), EC 2.7.4.6
   ATP + dGDP ⇌ ADP + dGTP  (cytosol)
   Genes: PRDB01000010_1_153 or PRDB01000014_1_64

13. ATP:dTMP phosphotransferase (rxn01513_c0), EC 2.7.4.13, 2.7.4.12
   H+ + ATP + dTMP ⇌ ADP + dTDP  (cytosol)
   Genes: PRDB01000001_1_99 or PRDB01000011_1_110

14. ATP:dTDP phosphotransferase (rxn01512_c0), EC 2.7.4.6
   ATP + dTDP ⇌ ADP + TTP  (cytosol)
   Genes: PRDB01000010_1_153 or PRDB01000014_1_64

15. ATP:dCDP phosphotransferase (rxn01673_c0), EC 2.7.4.6
   ATP + dCDP ⇌ ADP + dCTP  (cytosol)
   Genes: PRDB01000010_1_153 or PRDB01000014_1_64

16. ATP:dUDP phosphotransferase (rxn01678_c0), EC 2.7.4.6
   ATP + dUDP ⇌ ADP + dUTP  (cytosol)
   Genes: PRDB01000010_1_153 or PRDB01000014_1_64

17. ATP:dIDP phosphotransferase (rxn02517_c0), EC 2.7.4.6
   ATP + dIDP ⇌ ADP + dITP  (cytosol)
   Genes: PRDB01000010_1_153 or PRDB01000014_1_64

18. ATP:deoxynucleoside 5'-phosphotransferase (rxn04044_c0), EC 2.7.1.145, 2.7.1.21
   ATP + Deoxynucleoside ⇌ ADP + Deoxynucleoside 5'-phosphate  (cytosol)
   Genes: PRDB01000002_1_224

19. ATP:deoxynucleoside-phosphate phosphotransferase (rxn06630_c0), EC 2.7.4.25, 2.7.4.14, 2.7.4.13
   ATP + Deoxynucleoside phosphate ⇌ ADP + Deoxynucleoside diphosphate  (cytosol)
   Genes: PRDB01000001_1_99 or PRDB01000011_1_110 or PRDB01000017_1_61

20. ATP:nucleoside-diphosphate phosphotransferase (rxn00238_c0), EC 2.7.4.6
   ATP + NDP ⇌ ADP + NTP  (cytosol)
   Genes: PRDB01000010_1_153 or PRDB01000014_1_64

21. NTP:deoxycitidine 5'-phosphotransferase (rxn01668_c0), EC 2.7.1.74
   NTP + Deoxycytidine → H+ + NDP + dCMP  (cytosol)